408139.4 (emmamglass/ProbioticsAndWomensHealth): Glyoxylate and dicarboxylate metabolism
Organism: Leptospira kmetyi
11 reactions and 21 genes.
The model file names no subsystems; reactions are grouped by the subsystem or pathway that their identifiers have in BiGG, VMH, KEGG or MetaCyc, so a group may be only a fragment of its pathway.
Gene identifiers with a prefix, such as lkm:EFP84_12415, appear to be sequence matches in KEGG and can belong to other species.

- Glycine + NAD + Tetrahydrofolate <=> NADH + CO2 + NH3 + 5-10-Methylenetetrahydrofolate in the cytosol. Aminomethyltransferase (EC 1.4.4.2, 1.8.1.4, 2.1.2.10), encoded by lkm:EFP84_12415 or lkm:EFP84_04070 or lkm:EFP84_12410 or lkm:EFP84_16200 or lbl:LBL_1389 or lkm:EFP84_12420.
- 1,2-Ethanediol + NAD <=> Glycolaldehyde + NADH + H+ in the cytosol. 1,2-Ethanediol:Nad+ Oxidoreductase (EC 1.1.1.77), encoded by fgl:EM308_07645.
- 2-Phosphoglycolate + H2O => Phosphate + Glycolate in the cytosol. Phosphoglycolate Phosphatase, Glyoxysomal (EC 3.1.3.18), encoded by lkm:EFP84_03970 or roo:G5S37_20100 or lbi:LEPBI_I2222.
- O2 + Glycolate => H2O2 + Glyoxalate in the cytosol. (S)-2-Hydroxy-Acid Oxidase (EC 1.1.3.15), encoded by cbut:ATN24_11095.
- NAD + Formate => NADH + CO2 in the cytosol. Nad+ Oxidoreductase (EC 1.17.1.9, 1.2.1.2), encoded by hat:RC74_00285 or mrh:MycrhN_3750 or kus:B9G99_03960.
- (R)-3-Hydroxybutanoyl-CoA <=> H2O + Crotonyl-CoA in the cytosol. (3R)-3-Hydroxybutanoyl-CoA hydro-lyase (EC 4.2.1.55), encoded by lkm:EFP84_11970.
- Ethylmalonyl-CoA + NADP <=> NADPH + CO2 + Crotonyl-CoA in the cytosol. Ethylmalonyl-Coa:Nadp+ Oxidoreductase (Decarboxylating) (EC 1.3.1.85), encoded by lkm:EFP84_08590.
- 2 H2O2 => 2 H2O + O2 in the cytosol. CAT (EC 1.11.1.21, 1.11.1.6), encoded by lkm:EFP84_00325 or sauo:BV401_39280.
- L-erythro-3-Methylmalyl-CoA <=> Mesaconyl-CoA + H2O in the cytosol. rxn03440 (EC 4.2.1.148), encoded by lkm:EFP84_03615.
- Ethylmalonyl-CoA <=> (2R)-ethylmalonyl-CoA in the cytosol. (2S)-ethylmalonyl-CoA epimerase (EC 5.1.99.1), encoded by tfr:BR63_06375.
- (2R)-ethylmalonyl-CoA <=> (2S)-Methylsuccinyl-CoA in the cytosol. (2R)-ethylmalonyl-CoA CoA-carbonylmutase (EC 5.4.99.63), encoded by lkm:EFP84_19380.